Peptidoglycan biosynthesis in Lactobacillus iners
Subsystem of Lactobacillus iners LactinV 09V1-c (Tjmoutinho/Lactobacillus), a genome-scale metabolic model of Lactobacillus iners. It holds 7 reactions and 5 genes.
The model file names no subsystems; reactions are grouped by the subsystem or pathway that their identifiers have in BiGG, VMH, KEGG or MetaCyc, so a group may be only a fragment of its pathway.

1. UDP-N-acetylmuramoyl-L-alanyl-D-glutamate:L-lysine gamma-ligase (ADP-forming), EC 6.3.2.7
   ATP + L-Lysine + UDP-N-acetylmuramoyl-L-alanyl-D-glutamate ⇌ ADP + Phosphate + H+ + UDP-N-acetylmuramoyl-L-alanyl-D-glutamyl-L-lysine  (cytosol)
   Genes: 879299_._3_._peg_._778

2. Undecaprenyl-diphosphate phosphohydrolase, EC 3.6.1.27
   H2O + Bactoprenyl diphosphate → Phosphate + 2 H+ + Undecaprenylphosphate  (cytosol)
   Genes: 879299_._3_._peg_._221

3. UDPMurAc(oyl-L-Ala-D-gamma-Glu-L-Lys-D-Ala-D-Ala):undecaprenyl-phosphate phospho-N-acetylmuramoyl-pentapeptide-transferase, EC 2.7.8.13
   Undecaprenylphosphate + UDPMurAc(oyl-L-Ala-D-gamma-Glu-L-Lys-D-Ala-D-Ala) ⇌ UMP + MurAc(oyl-L-Ala-D-gamma-Glu-L-Lys-D-Ala-D-Ala)-diphospho- undecaprenol  (cytosol)
   Genes: 879299_._3_._peg_._374

4. UDP-N-acetylmuramoyl-L-alanyl-gamma-D-glutamyl-meso-2,6-diaminopimeloyl-D-alanyl-D-alanine:undecaprenyl-phosphate phospho-N-acetylmuramoyl-pentapeptide-transferase, EC 2.7.8.13
   Undecaprenylphosphate + UDP-N-acetylmuramoyl-L-alanyl-D-glutamyl-6-carboxy-L-lysyl-D-alanyl- D-alanine ⇌ UMP + Undecaprenyl-diphospho-N-acetylmuramoyl-L-alanyl-D-glutamyl-meso-2-6-diaminopimeloyl-D-alanyl-D-alanine  (cytosol)
   Genes: 879299_._3_._peg_._374

5. UDP-N-acetyl-D-glucosamine:undecaprenyl-diphospho-N-acetylmuramoyl-L-alanyl-gamma-D-glutamyl-meso-2,6-diaminopimeloyl-D-alanyl-D-alanine 4-beta-N-acetylglucosaminlytransferase, EC 2.4.1.227
   UDP-N-acetylglucosamine + Undecaprenyl-diphospho-N-acetylmuramoyl-L-alanyl-D-glutamyl-meso-2-6-diaminopimeloyl-D-alanyl-D-alanine ⇌ UDP + Undecaprenyl-diphospho-N-acetylmuramoyl--N-acetylglucosamine-L-ala-D-glu-meso-2-6-diaminopimeloyl-D-ala-D-ala  (cytosol)
   Genes: 879299_._3_._peg_._372

6. UDP-N-acetyl-D-glucosamine:N-acetyl-alpha-D-muramyl(oyl-L-Ala-gamma-D-Glu-L-Lys-D-Ala-D-Ala)-diphosphoundecaprenol 4-beta-N-acetylglucosaminlytransferase, EC 2.4.1.227
   UDP-N-acetylglucosamine + MurAc(oyl-L-Ala-D-gamma-Glu-L-Lys-D-Ala-D-Ala)-diphospho- undecaprenol ⇌ UDP + Undecaprenyl-diphospho-N-acetylmuramoyl-(N-acetylglucosamine)-L-alanyl-gamma-D-glutamyl-L-lysyl-D-alanyl-D-alanine  (cytosol)
   Genes: 879299_._3_._peg_._372

7. Undecaprenyl-diphospho-N-acetylmuramoyl-(N-acetylglucosamine)-L-alanyl-gamma-D-glutamyl-L-lysyl-D-alanyl-D-alanine:ammonia ligase (ADP-forming), EC 6.3.5.-
   ATP + NH3 + Undecaprenyl-diphospho-N-acetylmuramoyl-(N-acetylglucosamine)-L-alanyl-gamma-D-glutamyl-L-lysyl-D-alanyl-D-alanine → ADP + Phosphate + H+ + Undecaprenyl-diphospho-N-acetylmuramoyl-(N-acetylglucosamine)-L-alanyl-D-isoglutaminyl-L-lysyl-D-alanyl-D-alanine  (cytosol)
   Genes: 879299_._3_._peg_._772